One subsystem of MR1 (Unsaif/metabolic_modelling_advancements), a genome-scale metabolic model of Shewanella oneidensis: 7 reactions and 10 genes.
The model file names no subsystems; reactions are grouped by the subsystem or pathway that their identifiers have in BiGG, VMH, KEGG or MetaCyc, so a group may be only a fragment of its pathway.

1. Isocitrate lyase, EC 4.1.3.1
   Isocitrate => Glyoxylate + Succinate  (cytosol)
   Genes: NP_717101.1

2. Malate synthase, EC 2.3.3.9
   Acetyl-CoA + Glyoxylate + H2O => CoA + H+ + L-Malate  (cytosol)
   Genes: NP_717100.1 or NP_720222.1

3. Malic enzyme (NAD), EC 1.1.1.39
   L-Malate + NAD+ => CO2 + NADH + Pyruvate  (cytosol)
   Genes: NP_719387.1 or NP_719647.1

4. Inorganic diphosphatase, EC 3.6.1.1
   H2O + Diphosphate => H+ + 2 Phosphate  (cytosol)
   Genes: NP_717785.1 or NP_718988.2 or NP_719718.1

5. Inorganic triphosphatase, EC 3.6.1.25
   H2O + Inorganic triphosphate => H+ + Phosphate + Diphosphate  (cytosol)
   Genes: NP_717785.1 or NP_718988.2

6. Phosphoenolpyruvate carboxylase, EC 4.1.1.31
   CO2 + H2O + Phosphoenolpyruvate => H+ + Oxaloacetate + Phosphate  (cytosol)
   Genes: NP_715914.2

7. Phosphoenolpyruvate carboxykinase, EC 4.1.1.49
   ATP + Oxaloacetate => ADP + CO2 + Phosphoenolpyruvate  (cytosol)
   Genes: NP_715804.1

Subsystem: Anaplerotic Reactions